One subsystem of 376_genome (pavan-kumar-s/community_modelling), a genome-scale metabolic model of an organism or community that the file does not name: 6 reactions and 1 gene.

reaction | equation | compartment | EC | gene rule | PMID
Dodecanoyl-[acyl-carrier-protein] hydrolase | H2O + Dodecanoyl-ACP => H+ + ACP + ddca | cytosol | 3.1.2.21 | NODE_4_305939_303795 | -
fatty-acyl-ACP hydrolase | H2O + Decanoyl-ACP => H+ + ACP + Decanoate | cytosol | 3.1.2.14 | - | -
fatty-acyl-ACP hydrolase | H2O + Myristoyl-ACP => H+ + ACP + Myristic acid | cytosol | 3.1.2.14 | - | -
fatty-acyl-ACP hydrolase | H2O + Octanoyl-ACP => H+ + ACP + octanoate | cytosol | 3.1.2.14 | - | -
fatty-acyl-ACP hydrolase | H2O + Octadecanoyl-ACP => H+ + ACP + ocdca | cytosol | 3.1.2.14 | - | -
RXN-9548 | H2O + Stearoyl-[acyl-carrier protein] => H+ + ACP + ocdca | cytosol | 3.1.2.14 | - | -

Subsystem: acyl-[acyl-carrier protein] thioesterase pathway